Organism: Mus musculus
Category: Metabolic
Propagated by homology from PW034422

Description:
A triglyceride (TG, triacylglycerol, TAG, or triacylglyceride) is an ester derived from glycerol and three fatty acids. Triglycerides are the main constituents of body fat in humans and other animals, as well as vegetable fat. They are also present in the blood to enable the bidirectional transference of adipose fat and blood glucose from the liver, and are a major component of human skin oils (Wikipedia). De novo biosynthesis of triglycerides is also known as the phosphatidic acid pathway, and it is mainly associated with the liver and adipose tissue. All membrane-localized enzymes are coloured dark green in the image. First, dihydroxyacetone phosphate (or glycerone phosphate) from glycolysis is used by the cytosolic enzyme glycerol-3-phosphate dehydrogenase [NAD(+)] to synthesize sn-glycerol 3-phosphate. Second, the mitochondrial outer membrane enzyme glycerol-3-phosphate acyltransferase esterifies an acyl-group to the sn-1 position of sn-glycerol 3-phosphate to form 1-acyl-sn-glycerol 3-phosphate (lysophosphatidic acid or LPA). The next three steps are localized to the endoplasmic reticulum membrane. The enzyme 1-acyl-sn-glycerol-3-phosphate acyltransferase converts LPA into phosphatidic acid (1,2-diacyl-sn-glycerol 3-phosphate) by esterifying an acyl-group to the sn-2 position of the glycerol backbone. Next, magnesium-dependent phosphatidate phosphatase catalyzes the conversion of phosphatidic acid into diacylglycerol. Last, the enzyme diacylglycerol O-acyltransferase synthesizes triacylglycerol from diacylglycerol and a fatty acyl-CoA.

Reactions and transport:
1. NADH + Dihydroxyacetone phosphate + Hydrogen Ion => NAD + Glycerol 3-phosphate; enzyme: Glycerol-3-phosphate dehydrogenase [NAD(+)], cytoplasmic (Gpd1)
2. Nonadecanoyl-CoA + Glycerol 3-phosphate => Coenzyme A + LPA(19:0/0:0); enzyme: Glycerol-3-phosphate acyltransferase 1, mitochondrial (Gpam)
3. Transport: LPA(19:0/0:0) [Mitochondrial Outer Membrane] => LPA(19:0/0:0) [Endoplasmic Reticulum Membrane]
4. Isoheneicosanoyl-CoA + LPA(19:0/0:0) => Coenzyme A + PA(19:0/i-21:0); enzyme: 1-acyl-sn-glycerol-3-phosphate acyltransferase beta (Agpat2)
5. Water + PA(19:0/i-21:0) => DG(19:0/i-21:0/0:0) + Phosphate; enzyme: Phosphatidate phosphatase LPIN1 (Lpin1)
6. Heptadecanoyl-CoA + DG(19:0/i-21:0/0:0) => Coenzyme A + TG(19:0/i-21:0/17:0); enzyme: Diacylglycerol O-acyltransferase 1 (Dgat1)

Linked pathways:
Glycolysis via Dihydroxyacetone phosphate

Proteins:
Diacylglycerol O-acyltransferase 1 (Dgat1, Q9Z2A7); Glycerol-3-phosphate acyltransferase 1, mitochondrial (Gpam, Q61586); Phosphatidate phosphatase LPIN1 (Lpin1, Q91ZP3); 1-acyl-sn-glycerol-3-phosphate acyltransferase beta (Agpat2, Q8K3K7); Glycerol-3-phosphate dehydrogenase [NAD(+)], cytoplasmic (Gpd1, P13707)

Metabolites:
Coenzyme A; DG(19:0/i-21:0/0:0); Dihydroxyacetone phosphate; Glycerol 3-phosphate; Heptadecanoyl-CoA; Hydrogen Ion; Isoheneicosanoyl-CoA; LPA(19:0/0:0); NAD; NADH; Nonadecanoyl-CoA; PA(19:0/i-21:0); Phosphate; TG(19:0/i-21:0/17:0); Water

References:
PMID 8944226

Pathway: De Novo Triacylglycerol Biosynthesis TG(19:0/i-21:0/17:0) (SMP0101717, PW102757)